Glycerolipid metabolism in Cutibacterium acnes SK137
Subsystem of 553199.9 (emmamglass/Bacterial_Pathogens_GENRE_Database), a genome-scale metabolic model of Cutibacterium acnes SK137. It holds 10 reactions and 22 genes.
The model file names no subsystems; reactions are grouped by the subsystem or pathway that their identifiers have in BiGG, VMH, KEGG or MetaCyc, so a group may be only a fragment of its pathway.
Identifiers like sld:T261_0279 are KEGG genes, often of other species, which seem to stand in for this genome's matching genes.

- H2O + NAD + D-Glyceraldehyde → Glycerate + NADH + 2 H+ in the cytosol. D-Glyceraldehyde:Nad+ Oxidoreductase (EC 1.2.1.3), encoded by sld:T261_0279.
- Triglyceride + H2O ⇌ 1,2-Diacyl-sn-glycerol + H+ + Fatty acid in the cytosol. Triacylglycerol acylhydrolase (EC 3.1.1.3), encoded by pra:PALO_00585 or pak:HMPREF0675_5159 or paw:PAZ_c21800.
- ATP + Glycerone ⇌ ADP + H+ + Glycerone-phosphate in the cytosol. ATP:glycerone phosphotransferase (EC 2.7.1.29), encoded by pak:HMPREF0675_3688.
- Diglucosyl-diacylglycerol + Phosphatidylglycerol ⇌ Glycerophosphoglycoglycerolipid + 1,2-Diacyl-sn-glycerol in the cytosol. Phosphatidylglycerol:Membrane-Derived-Oligosaccharide-D-Glucose Glycerophosphotransferase (EC 2.7.8.20), encoded by orn:DV701_17895.
- H2O + 1,2-Diacyl-sn-glycerol ⇌ Carboxylic acid + H+ + Glyceride in the cytosol. Diacylglycerol Acylhydrolase (EC 3.1.1.3, 3.1.1.79), encoded by pra:PALO_00585 or pak:HMPREF0675_5159 or paw:PAZ_c21800.
- Glyceride + H2O ⇌ Glycerol + Carboxylic acid + H+ in the cytosol. Monoacylglycerol Acylhydrolase (EC 3.1.1.23, 3.1.1.79), encoded by dpt:Deipr_1395 or cbt:CLH_2644 or has:Halsa_0899 or csq:CSCA_1673 or gob:Gobs_2367 or req:REQ_42200.
- ATP + Glycerol ⇌ ADP + H+ + Glycerol-3-phosphate in the cytosol. ATP:glycerol 3-phosphotransferase (EC 2.7.1.30), encoded by pak:HMPREF0675_5382.
- Glycerol-3-phosphate + H2O → Glycerol + Phosphate in the cytosol. Sn-Glycerol-3-Phosphate Phosphohydrolase (EC 3.1.3.21), encoded by vig:BKP57_15180 or kbs:EPA93_35165 or pak:HMPREF0675_4450 or mhib:MHIB_13000.
- ATP + 1,2-Diacyl-sn-glycerol ⇌ ADP + H+ + 1,2-diacyl-sn-glycerol 3-phosphate in the cytosol. ATP:1,2-diacylglycerol 3-phosphotransferase (EC 2.7.1.107), encoded by aaci:ASQ49_13180.
- CoA + 2 H+ + 1,2-diacyl-sn-glycerol 3-phosphate ⇌ 1-Acyl-sn-glycerol 3-phosphate + Acyl-CoA in the cytosol. Acyl-Coa:1-Acyl-Sn-Glycerol-3-Phosphate 2-O-Acyltransferase (EC 2.3.1.51), encoded by acij:JS278_02077 or pac:PPA1360 or pac:PPA2237 or pak:HMPREF0675_3793.